Path2Models BMID000000141120: Pentose phosphate pathway
Organism: Roseobacter litoralis (strain ATCC 49566 / DSM 6996 / JCM 21268 / NBRC 15278 / OCh 149)
28 reactions and 48 genes.
The model assigns no subsystems; reactions are grouped by the KEGG pathway of their KEGG reaction, so a group may be only a fragment of its pathway. Arrows are two-way because the pipeline did not curate directions.

1. D-fructose-1,6-bisphosphate D-glyceraldehyde-3-phosphate-lyase (glycerone-phosphate-forming) (MNXR2184_i), EC 4.1.2.13
   D-fructofuranose 1,6-bisphosphate(4-) ⇌ D-glyceraldehyde 3-phosphate + glycerone phosphate  (intracellular)
   Genes: RLO149_c000110 or RLO149_c022480 or MetaCyc_GJEH_11_MONOMER or MetaCyc_GJEH_657_MONOMER or MetaCyc_GJEH_2232_MONOMER

2. 2-dehydro-3-deoxy-D-gluconate-6-phosphate D-glyceraldehyde-3-phosphate-lyase (MNXR1488_i), EC 4.1.2.-, 4.1.2.14
   pyruvate + D-glyceraldehyde 3-phosphate ⇌ 2-dehydro-3-deoxy-6-phosphonato-D-gluconate(3-)  (intracellular)
   Genes: RLO149_c015620 or MetaCyc_GJEH_1550_MONOMER

3. ATP:2-dehydro-3-deoxy-D-gluconate 6-phosphotransferase (MNXR1485_i), EC 2.7.1.45
   H(+) + 2-dehydro-3-deoxy-6-phosphonato-D-gluconate(3-) + ADP ⇌ ATP + 2-dehydro-3-deoxy-D-gluconate  (intracellular)
   Genes: RLO149_c038710 or MetaCyc_GJEH_3845_MONOMER

4. 6-Phospho-D-gluconate hydro-lyase(2-dehydro-3-deoxy-6-phospho-D-gluconate-forming) (MNXR1874_i), EC 4.2.1.12
   H2O + 2-dehydro-3-deoxy-6-phosphonato-D-gluconate(3-) ⇌ 6-phosphonatooxy-D-gluconate  (intracellular)
   Genes: RLO149_c015610 or MetaCyc_GJEH_1549_MONOMER

5. 6-Phospho-D-glucono-1,5-lactone lactonohydrolase (MNXR4190_i), EC 3.1.1.31
   H2O + 6-O-phosphono-D-glucono-1,5-lactone ⇌ H(+) + 6-phosphonatooxy-D-gluconate  (intracellular)
   Genes: RLO149_c018310 or MetaCyc_GJEH_1819_MONOMER

6. ATP:D-Gluconate 6-phosphotransferase (MNXR2794_i), EC 2.7.1.12
   H(+) + 6-phosphonatooxy-D-gluconate + ADP ⇌ ATP + D-gluconate  (intracellular)
   Genes: MetaCyc_GJEH_683_MONOMER

7. D-Glucono-1,5-lactone lactonohydrolase (MNXR5689_i), EC 3.1.1.17
   H2O + D-glucono-1,5-lactone ⇌ H(+) + D-gluconate  (intracellular)
   Genes: RLO149_c007140 or RLO149_c037910 or MetaCyc_GJEH_714_MONOMER or MetaCyc_GJEH_1560_MONOMER or MetaCyc_GJEH_3766_MONOMER

8. D-gluconate:NADP+ 2-oxidoreductase (MNXR6884_i), EC 1.1.1.215
   H(+) + 2-dehydro-D-gluconate + NADPH ⇌ D-gluconate + NADP(+)  (intracellular)

9. D-glucose-6-phosphate:NADP+ 1-oxidoreductase (MNXR2456_i), EC 1.1.1.49
   H(+) + 6-O-phosphono-D-glucono-1,5-lactone + NADPH ⇌ NADP(+) + beta-D-glucose 6-phosphate(2-)  (intracellular)
   Genes: RLO149_c018300 or MetaCyc_GJEH_1818_MONOMER

10. alpha-D-Glucose 6-phosphate ketol-isomerase (MNXR6501_i), EC 5.1.3.15, 5.3.1.9
   alpha-D-glucose 6-phosphate(2-) ⇌ beta-D-glucose 6-phosphate(2-)  (intracellular)
   Genes: RLO149_c018320

11. 6-phospho-D-gluconate:NADP+ 2-oxidoreductase (decarboxylating) (MNXR2793_i), EC 1.1.1.-, 1.1.1.44
   CO(2) + D-ribulose 5-phosphate(2-) + NADPH ⇌ 6-phosphonatooxy-D-gluconate + NADP(+)  (intracellular)

12. 2-deoxy-D-ribose-5-phosphate acetaldehyde-lyase (D-glyceraldehyde-3-phosphate-forming) (MNXR1794_i), EC 4.1.2.4
   D-glyceraldehyde 3-phosphate + acetaldehyde ⇌ 2-deoxy-D-ribofuranose 5-phosphate(2-)  (intracellular)
   Genes: RLO149_c038780 or MetaCyc_GJEH_3852_MONOMER

13. R02750 (MNXR34453_i), EC 2.7.1.15
   H(+) + 2-deoxy-D-ribofuranose 5-phosphate(2-) + ADP ⇌ ATP + Deoxyribose  (intracellular)
   Genes: RLO149_c006800 or RLO149_c006970 or RLO149_c041800

14. 2-deoxy-D-ribose 1-phosphate 1,5-phosphomutase (MNXR4396_i), EC 5.4.2.7
   2-deoxy-alpha-D-ribose 1-phosphate(2-) ⇌ 2-deoxy-D-ribofuranose 5-phosphate(2-)  (intracellular)
   Genes: RLO149_c004590 or MetaCyc_GJEH_459_MONOMER

15. Sedoheptulose-7-phosphate:D-glyceraldehyde-3-phosphate glycolaldehyde transferase (MNXR56324_i), EC 2.2.1.1
   sedoheptulose 7-phosphate(2-) + D-glyceraldehyde 3-phosphate ⇌ D-xylulose 5-phosphate(2-) + D-ribose 5-phosphate  (intracellular)
   Genes: RLO149_c014460 or MetaCyc_GJEH_1501_MONOMER or MetaCyc_GJEH_3225_MONOMER or MetaCyc_GJEH_1435_MONOMER

16. ATP:D-ribose-5-phosphate diphosphotransferase (MNXR55861_i), EC 2.7.6.1
   H(+) + AMP + 5-phosphoribosyl diphosphate ⇌ ATP + D-ribose 5-phosphate  (intracellular)
   Genes: RLO149_c027300 or MetaCyc_GJEH_2714_MONOMER

17. D-Ribose 1,5-phosphomutase (MNXR55844_i), EC 5.4.2.2, 5.4.2.7
   alpha-D-ribose 1-phosphate(2-) ⇌ D-ribose 5-phosphate  (intracellular)
   Genes: RLO149_c004590 or RLO149_c015700 or MetaCyc_GJEH_459_MONOMER

18. ATP:D-ribose 5-phosphotransferase (MNXR57089_i), EC 2.7.1.15
   H(+) + ADP + D-ribose 5-phosphate ⇌ ATP + beta-D-ribose  (intracellular)
   Genes: RLO149_c006800 or RLO149_c006970 or RLO149_c041800

19. D-ribose-5-phosphate aldose-ketose-isomerase (MNXR55894_i), EC 5.3.1.20, 5.3.1.6
   D-ribulose 5-phosphate(2-) ⇌ D-ribose 5-phosphate  (intracellular)
   Genes: RLO149_c008410 or RLO149_c010150 or MetaCyc_GJEH_1009_MONOMER

20. D-Ribulose-5-phosphate 3-epimerase (MNXR4653_i), EC 5.1.3.1
   D-xylulose 5-phosphate(2-) ⇌ D-ribulose 5-phosphate(2-)  (intracellular)
   Genes: RLO149_c003000 or MetaCyc_GJEH_300_MONOMER

21. D-Fructose 6-phosphate:D-glyceraldehyde-3-phosphate glycolaldehyde transferase (MNXR35646_i), EC 2.2.1.1
   D-xylulose 5-phosphate(2-) + D-erythrose 4-phosphate(2-) ⇌ D-glyceraldehyde 3-phosphate + beta-D-fructofuranose 6-phosphate(2-)  (intracellular)
   Genes: RLO149_c014460 or MetaCyc_GJEH_1501_MONOMER or MetaCyc_GJEH_3225_MONOMER or MetaCyc_GJEH_1435_MONOMER

22. sedoheptulose-7-phosphate:D-glyceraldehyde-3-phosphate glyceronetransferase (MNXR35645_i), EC 2.2.1.2
   D-erythrose 4-phosphate(2-) + beta-D-fructofuranose 6-phosphate(2-) ⇌ sedoheptulose 7-phosphate(2-) + D-glyceraldehyde 3-phosphate  (intracellular)
   Genes: RLO149_c012240 or MetaCyc_GJEH_1215_MONOMER

23. D-Fructose-1,6-bisphosphate 1-phosphohydrolase (MNXR39683_i), EC 3.1.3.11
   H2O + D-fructofuranose 1,6-bisphosphate(4-) ⇌ beta-D-fructofuranose 6-phosphate(2-) + phosphate  (intracellular)
   Genes: RLO149_c020160 or MetaCyc_GJEH_2002_MONOMER

24. alpha-D-Glucose 6-phosphate ketol-isomerase (MNXR35757_i), EC 5.3.1.9
   beta-D-fructofuranose 6-phosphate(2-) ⇌ alpha-D-glucose 6-phosphate(2-)  (intracellular)
   Genes: RLO149_c018320 or MetaCyc_GJEH_1820_MONOMER

25. ATP:D-fructose-6-phosphate 1-phosphotransferase (MNXR39694_i), EC 2.7.1.11
   H(+) + D-fructofuranose 1,6-bisphosphate(4-) + ADP ⇌ ATP + beta-D-fructofuranose 6-phosphate(2-)  (intracellular)
   Genes: RLO149_c020160

26. ADP:D-fructose-6-phosphate 1-phosphotransferase (MNXR39702_i), EC 2.7.1.146
   H(+) + AMP + D-fructofuranose 1,6-bisphosphate(4-) ⇌ ADP + beta-D-fructofuranose 6-phosphate(2-)  (intracellular)
   Genes: RLO149_c020160

27. ATP:ribose-1,5-bisphosphate phosphotransferase (MNXR55872_i), EC 2.7.4.23
   5-phosphoribosyl diphosphate + ADP ⇌ ATP + alpha-D-ribose 1,5-bisphosphate  (intracellular)
   Genes: RLO149_c016780

28. ATP:(R)-glycerate 2-phosphotransferase (MNXR2757_i), EC 2.7.1.165, 2.7.1.31
   H(+) + 2-phospho-D-glycerate + ADP ⇌ D-glycerate + ATP  (intracellular)
   Genes: MetaCyc_GJEH_1117_MONOMER

Genes: RLO149_c000110, RLO149_c022480, MetaCyc_GJEH_11_MONOMER, MetaCyc_GJEH_657_MONOMER, MetaCyc_GJEH_2232_MONOMER, RLO149_c020160, MetaCyc_GJEH_2002_MONOMER, RLO149_c018320, MetaCyc_GJEH_1820_MONOMER, RLO149_c016780, RLO149_c015620, MetaCyc_GJEH_1550_MONOMER, RLO149_c006800, RLO149_c006970, RLO149_c041800, RLO149_c004590, MetaCyc_GJEH_459_MONOMER, RLO149_c038780, MetaCyc_GJEH_3852_MONOMER, RLO149_c027300, MetaCyc_GJEH_2714_MONOMER, RLO149_c015700, RLO149_c014460, MetaCyc_GJEH_1501_MONOMER, MetaCyc_GJEH_3225_MONOMER, MetaCyc_GJEH_1435_MONOMER, RLO149_c008410, RLO149_c010150, MetaCyc_GJEH_1009_MONOMER, RLO149_c003000, MetaCyc_GJEH_300_MONOMER, RLO149_c018310, MetaCyc_GJEH_1819_MONOMER, RLO149_c018300, MetaCyc_GJEH_1818_MONOMER, RLO149_c038710, MetaCyc_GJEH_3845_MONOMER, RLO149_c015610, MetaCyc_GJEH_1549_MONOMER, RLO149_c007140, RLO149_c037910, MetaCyc_GJEH_714_MONOMER, MetaCyc_GJEH_1560_MONOMER, MetaCyc_GJEH_3766_MONOMER, RLO149_c012240, MetaCyc_GJEH_1215_MONOMER, MetaCyc_GJEH_683_MONOMER, MetaCyc_GJEH_1117_MONOMER